One subsystem of AGORA2 Salmonella enterica subsp enterica serovar Enteritidis str 642044 4 1, a genome-scale metabolic model of Salmonella enterica subsp enterica serovar Enteritidis str 642044 4 1, version 2.01: 3 reactions and 3 genes.

1. 2-Isopentenyl-diphosphate:ATP delta2-isopentenyltransferase
   ATP + Dimethylallyl diphosphate + H+ <-> Isopentenyladenosine-5-triphosphate + Diphosphate  (cytosol)
   Genes: SEEE4441_RS40520 or WP_000764713.1

2. O-Acetyl-L-serine acetate-lyase (adding N6-substituted adenine)
   O-Acetyl-L-serine + trans-Zeatin <-> Acetate + H+ + Lupinate  (cytosol)
   Genes: WP_001109233.1

3. 2-Isopentenyl-diphosphate:ADP delta2-isopentenyltransferase
   ADP + Dimethylallyl diphosphate + H+ <-> Isopnetenyladenosine-5-diphosphate + Diphosphate  (cytosol)
   Genes: SEEE4441_RS40520 or WP_000764713.1

Subsystem: Zeatin biosynthesis